# Cardiolipin Biosynthesis CL(22:5(4Z,7Z,10Z,13Z,16Z)/18:0/20:2(11Z,14Z)/22:5(7Z,10Z,13Z,16Z,19Z)) (SMP0238981)

Organism: Homo sapiens
Category: Metabolite Pathway / Metabolic

## Summary
Cardiolipin (CL) is an important component of the inner mitochondrial membrane where it constitutes about 20% of the total lipid composition. It is essential for the optimal function of numerous enzymes that are involved in mitochondrial energy metabolism (Wikipedia). Cardiolipin biosynthesis occurs mainly in the mitochondria, but there also exists an alternative synthesis route for CDP-diacylglycerol that takes place in the endoplasmic reticulum. This second route may supplement this pathway. All membrane-localized enzymes are coloured dark green in the image. First, dihydroxyacetone phosphate (or glycerone phosphate) from glycolysis is used by the cytosolic enzyme glycerol-3-phosphate dehydrogenase [NAD(+)] to synthesize sn-glycerol 3-phosphate. Second, the mitochondrial outer membrane enzyme glycerol-3-phosphate acyltransferase esterifies an acyl-group to the sn-1 position of sn-glycerol 3-phosphate to form 1-acyl-sn-glycerol 3-phosphate (lysophosphatidic acid or LPA). Third, the enzyme 1-acyl-sn-glycerol-3-phosphate acyltransferase converts LPA into phosphatidic acid (PA or 1,2-diacyl-sn-glycerol 3-phosphate) by esterifying an acyl-group to the sn-2 position of the glycerol backbone. PA is then transferred to the inner mitochondrial membrane to continue cardiolipin synthesis. Fourth, magnesium-dependent phosphatidate cytidylyltransferase catalyzes the conversion of PA into CDP-diacylglycerol. Fifth, CDP-diacylglycerol--glycerol-3-phosphate 3-phosphatidyltransferase synthesizes phosphatidylglycerophosphate (PGP). Sixth, phosphatidylglycerophosphatase and protein-tyrosine phosphatase dephosphorylates PGP to form phosphatidylglycerol (PG). Last, cardiolipin synthase catalyzes the synthesis of cardiolipin by transferring a phosphatidyl group from a second CDP-diacylglycerol to PG. It requires a divalent metal cation cofactor.

## Reactions among these elements
1. Dihydroxyacetone phosphate + NADH => Glycerol 3-phosphate + NAD; catalysed by Glycerol-3-phosphate dehydrogenase [NAD(+)], cytoplasmic (GPD1)
2. Osbondoyl-CoA + Glycerol 3-phosphate => Coenzyme A + LysoPA(22:5(4Z,7Z,10Z,13Z,16Z)/0:0); catalysed by Glycerol-3-phosphate acyltransferase (GPAM)
3. LysoPA(22:5(4Z,7Z,10Z,13Z,16Z)/0:0) + Stearoyl-CoA => PA(22:5(4Z,7Z,10Z,13Z,16Z)/18:0) + Coenzyme A; catalysed by 1-Acyl-sn-glycerol-3-phosphate acyltransferase epsilon (AGPAT5)
4. Cytidine triphosphate + PA(22:5(4Z,7Z,10Z,13Z,16Z)/18:0) => Pyrophosphate + CDP-DG(22:5(4Z,7Z,10Z,13Z,16Z)/18:0); catalysed by Phosphatidate cytidylyltransferase 2 (CDS2)
5. CDP-DG(22:5(4Z,7Z,10Z,13Z,16Z)/18:0) + Glycerol 3-phosphate => PGP(22:5(4Z,7Z,10Z,13Z,16Z)/18:0) + Cytidine monophosphate; catalysed by CDP-diacylglycerol--glycerol-3-phosphate 3-phosphatidyltransferase, mitochondrial (PGS1)

## Proteins
Glycerol-3-phosphate dehydrogenase [NAD(+)], cytoplasmic (GPD1, P21695); 1-Acyl-sn-glycerol-3-phosphate acyltransferase epsilon (AGPAT5, Q9NUQ2); Phosphatidate cytidylyltransferase 2 (CDS2, O95674); CDP-diacylglycerol--glycerol-3-phosphate 3-phosphatidyltransferase, mitochondrial (PGS1, Q32NB8); Phosphatidylglycerophosphatase and protein-tyrosine phosphatase 1 (PTPMT1, Q8WUK0); Cardiolipin synthase (CRLS1, Q9UJA2); Glycerol-3-phosphate acyltransferase

## Genes in the diagram
GPAM

## Metabolites
CDP-DG(22:5(4Z,7Z,10Z,13Z,16Z)/18:0); Coenzyme A; Cytidine monophosphate; Cytidine triphosphate; Dihydroxyacetone phosphate; Glycerol 3-phosphate; Hydrogen Ion; LysoPA(22:5(4Z,7Z,10Z,13Z,16Z)/0:0); NAD; NADH; Osbondoyl-CoA; PA(22:5(4Z,7Z,10Z,13Z,16Z)/18:0); PG(16:0/16:0); PGP(22:5(4Z,7Z,10Z,13Z,16Z)/18:0); Phosphate; Pyrophosphate; Stearoyl-CoA; Water

## References
PMID 16678169, PMID 21173190, PMID 22409430, PMID 16460752, PMID 24549054, PMID 7772607, PMID 14702039, PMID 17974005